KBase model GCF_000007765.2: Pentose phosphate pathway
Organism: Coxiella burnetii RSA 493
8 reactions and 8 genes.
The model file names no subsystems; reactions are grouped by the subsystem or pathway that their identifiers have in BiGG, VMH, KEGG or MetaCyc, so a group may be only a fragment of its pathway.

1. ATP:2-dehydro-3-deoxy-D-gluconate 6-phosphotransferase (rxn01123_c0), EC 2.7.1.178, 2.7.1.45
   ATP + 2-keto-3-deoxygluconate ⇌ ADP + H+ + 2-Keto-3-deoxy-6-phosphogluconate  (cytosol)
   Genes: kdgK [CBU_1223]

2. 2-dehydro-3-deoxy-D-gluconate-6-phosphate D-glyceraldehyde-3-phosphate-lyase (rxn03884_c0), EC 4.1.2.-, 4.1.2.14
   2-Keto-3-deoxy-6-phosphogluconate ⇌ Pyruvate + Glyceraldehyde3-phosphate  (cytosol)
   Genes: eda [CBU_1277]

3. sedoheptulose-7-phosphate:D-glyceraldehyde-3-phosphate glyceronetransferase (rxn01333_c0), EC 2.2.1.2
   Glyceraldehyde3-phosphate + Sedoheptulose7-phosphate ⇌ D-fructose-6-phosphate + D-Erythrose4-phosphate  (cytosol)
   Genes: CBU_0675

4. 2-deoxy-D-ribose-5-phosphate acetaldehyde-lyase (D-glyceraldehyde-3-phosphate-forming) (rxn00784_c0), EC 4.1.2.4
   deoxyribose-5-phosphate ⇌ Acetaldehyde + Glyceraldehyde3-phosphate  (cytosol)
   Genes: deoC [CBU_0017]

5. Sedoheptulose-7-phosphate:D-glyceraldehyde-3-phosphate glycolaldehyde transferase (rxn01200_c0), EC 2.2.1.1
   Glyceraldehyde3-phosphate + Sedoheptulose7-phosphate ⇌ ribose-5-phosphate + D-Xylulose5-phosphate  (cytosol)
   Genes: tkt [CBU_1784]

6. D-ribose-5-phosphate aldose-ketose-isomerase (rxn00777_c0), EC 5.3.1.6
   ribose-5-phosphate ⇌ D-Ribulose5-phosphate  (cytosol)
   Genes: rpiA [CBU_0026]

7. D-Ribulose-5-phosphate 3-epimerase (rxn01116_c0), EC 5.1.3.1
   D-Ribulose5-phosphate ⇌ D-Xylulose5-phosphate  (cytosol)
   Genes: rpe [CBU_1872]

8. ATP:D-ribose-5-phosphate diphosphotransferase (rxn00770_c0), EC 2.7.6.1
   ATP + ribose-5-phosphate ⇌ AMP + H+ + PRPP  (cytosol)
   Genes: prsA [CBU_1830]